A KEGG organism pathway
Organism: Haemophilus influenzae C486 (Prokaryotes > Bacteria > other Gammaproteobacteria > Haemophilus)
Projected from a reference pathway through KEGG orthologs, so not all of it need apply to this organism.

Reactions
Hydrogen sulfide => L-Cysteine. O-Acetyl-L-serine + Hydrogen sulfide <=> L-Cysteine + Acetate (R00897, EC 2.5.1.47). Catalysed by cysteine synthase: cysK (NTHIC486_01690).

The pathway described above: Sulfur cycle - Haemophilus influenzae C486
KEGG pathway hic01320
Class: Pathway map

Modules complete in this genome
Cysteine biosynthesis, serine => cysteine (M00021)
